One subsystem of 745368.0 (lanl/friendlyNets), a genome-scale metabolic model of Gemmiger formicilis: 15 reactions and 12 genes.
The model file names no subsystems; reactions are grouped by the subsystem or pathway that their identifiers have in BiGG, VMH, KEGG or MetaCyc, so a group may be only a fragment of its pathway.

reaction | equation | compartment | EC | gene rule | PMID
ATP:L-aspartate 4-phosphotransferase | ATP + L-Aspartate ⇌ 4-Phospho-L-aspartate + ADP | cytosol | 2.7.2.4 | ACDE48_RS10765 | -
L-Aspartate-4-semialdehyde:NADP+ oxidoreductase (phosphorylating) | NADPH + H+ + 4-Phospho-L-aspartate → NADP + Phosphate + L-Aspartate4-semialdehyde | cytosol | 1.2.1.11 | asd | -
L-Homoserine:NAD+ oxidoreductase | L-Homoserine + NAD ⇌ NADH + H+ + L-Aspartate4-semialdehyde | cytosol | 1.1.1.3 | WP_270461488.1 | -
L-Homoserine:NADP+ oxidoreductase | NADP + L-Homoserine ⇌ NADPH + H+ + L-Aspartate4-semialdehyde | cytosol | 1.1.1.3 | WP_270461488.1 | -
ATP:L-homoserine O-phosphotransferase | ATP + L-Homoserine → O-Phospho-L-homoserine + ADP + H+ | cytosol | 2.7.1.39 | thrB | -
O-phospho-L-homoserine phosphate-lyase (adding water;L-threonine-forming) | H2O + O-Phospho-L-homoserine → Phosphate + L-Threonine | cytosol | 4.2.3.1, 4.2.99.2 | WP_270461725.1 | -
L-threonine ammonia-lyase (2-oxobutanoate-forming) | L-Threonine → 2-Oxobutyrate + NH3 | cytosol | 4.3.1.19 | ilvA | -
L-threonine acetaldehyde-lyase (glycine-forming) | L-Threonine ⇌ Glycine + Acetaldehyde | cytosol | 4.1.2.5 | WP_270460378.1 | -
5,10-Methylenetetrahydrofolate:glycine hydroxymethyltransferase | H2O + Glycine + 5-10-Methylenetetrahydrofolate ⇌ Tetrahydrofolate + L-Serine | cytosol | 2.1.2.1 | glyA | -
L-serine ammonia-lyase | L-Serine → Pyruvate + NH3 | cytosol | 4.2.1.13, 4.3.1.17, 4.3.1.19 | ilvA or (sdaAB and WP_270461433.1) | -
L-serine hydro-lyase (adding homocysteine; L-cystathionine-forming) | L-Serine + Homocysteine → H2O + (2R)-2-azaniumyl-4-{[(2R)-2-azaniumyl-2-carboxylatoethyl]sulfanyl}butanoate | cytosol | 4.2.1.22 | - | -
L-Allothreonine acetaldehyde-lyase | L-Allothreonine ⇌ Glycine + Acetaldehyde | cytosol | 4.1.2.48, 4.1.2.49, 4.1.2.5 | WP_270460378.1 | -
Succinyl-CoA:glycine C-succinyl-transferase(decarboxylating) | Glycine + H+ + Succinyl-CoA → CoA + CO2 + 5-Aminolevulinate | cytosol | 2.3.1.37 | - | -
3-Phospho-D-glycerate:NAD+ 2-oxidoreductase | NAD + 3-Phosphoglycerate ⇌ 3-Phosphonooxypyruvate + NADH + H+ | cytosol | 1.1.1.95 | WP_270443647.1 | -
3-Phosphoserine:2-oxoglutarate aminotransferase | phosphoserine + 2-Oxoglutarate ⇌ L-Glutamate + 3-Phosphonooxypyruvate | cytosol | 2.6.1.52 | serC | -

Subsystem: Glycine, serine and threonine metabolism